A KEGG organism pathway
Organism: Streptococcus agalactiae CNCTC 10/84 (Prokaryotes > Bacteria > Bacilli > Streptococcus)
The steps and any description are KEGG's general ones. This genome's genes are matched to them by orthology.

Genes
* W903_1534: cyclophilin type peptidyl-prolyl cis-trans isomerase/CLD family protein [K03767; EC 5.2.1.8]

This pathway is Viral life cycle - HIV-1 - Streptococcus agalactiae CNCTC 10/84.
KEGG pathway sagn03250
Class: Genetic Information Processing > Information processing in viruses
